Shewanella_woodyi_ATCC_51908_SEED_model (yw595/SEED): genome-scale metabolic model of Shewanella woodyi ATCC 51908
File Seed392500.5.xml in the GitHub repository yw595/SEED.

The model has 1296 reactions, 1202 metabolites and 839 genes. Metabolites by compartment: cytosol 1019, extracellular 183.

Subsystems (reactions, genes):
- Reactions with no subsystem: 615, 306
- Exchange and demand reactions: 92, 0
- pyrimidine conversions: 35, 22
- Purine conversions: 30, 20
- Fatty Acid Biosynthesis FASII: 27, 18
- Methionine Biosynthesis: 20, 16
- Folate Biosynthesis: 20, 17
- TCA Cycle: 16, 22
- Branched-Chain Amino Acid Biosynthesis: 15, 12
- KDO2-Lipid A biosynthesis: 14, 13
- NAD and NADP cofactor biosynthesis global: 13, 12
- Heme and Siroheme Biosynthesis: 12, 12
- De Novo Purine Biosynthesis: 11, 11
- Pyridoxin (Vitamin B6) Biosynthesis: 10, 9
- Coenzyme B12 biosynthesis: 10, 8
- Glutamine, Glutamate, Aspartate and Asparagine Biosynthesis: 10, 13
- Leucine Degradation and HMG-CoA Metabolism: 10, 14
- Mevalonate Branch of Isoprenoid Biosynthesis: 9, 7
- Histidine Biosynthesis: 9, 8
- Tryptophan synthesis: 9, 7
- Formaldehyde assimilation: Ribulose monophosphate pathway: 9, 8
- Coenzyme A Biosynthesis: 9, 8
- Ubiquinone Biosynthesis: 8, 11
- Isoleucine degradation: 8, 17
- Pterin biosynthesis: 8, 5
- Riboflavin, FMN and FAD metabolism: 8, 8
- Valine degradation: 8, 15
- n-Phenylalkanoic acid degradation: 8, 9
- Lysine Biosynthesis DAP Pathway: 8, 8
- Arginine Biosynthesis: 7, 7
- Arginine and Ornithine Degradation: 7, 7
- Common Pathway For Synthesis of Aromatic Compounds (DAHP synthase to chorismate): 7, 11
- Glycerol and Glycerol-3-phosphate Uptake and Utilization: 7, 7
- Menaquinone and Phylloquinone Biosynthesis: 7, 7
- Proline, 4-hydroxyproline uptake and utilization: 6, 4
- Glycolysis and Gluconeogenesis: 6, 7
- Methylcitrate cycle: 6, 5
- Inorganic Sulfur Assimilation: 6, 8
- Pyruvate metabolism I: anaplerotic reactions, PEP: 6, 10
- Cobalamin synthesis: 6, 6
- Deoxyribose and Deoxynucleoside Catabolism: 6, 6
- Pentose phosphate pathway: 5, 4
- Pyruvate metabolism II: acetyl-CoA, acetogenesis from pyruvate: 5, 10
- Polyamine Metabolism: 5, 5
- Pyruvate Alanine Serine Interconversions: 5, 4
- Thiamin biosynthesis: 5, 3
- Fermentations: Mixed acid: 4, 6
- Sialic Acid Metabolism: 4, 3
- dTDP-rhamnose synthesis: 4, 6
- Proline Synthesis: 4, 3
- LOS core oligosaccharide biosynthesis: 4, 3
- Biotin biosynthesis: 4, 4
- Histidine Degradation: 4, 4
- Threonine and Homoserine Biosynthesis: 4, 5
- MLST: 4, 4
- Threonine degradation: 3, 4
- Inositol catabolism: 3, 2
- Aromatic amino acid degradation: 3, 3
- Serine Biosynthesis: 3, 5
- Methylglyoxal Metabolism: 3, 4
- Alanine biosynthesis: 3, 4
- Glycine cleavage system: 3, 4
- Fermentations: Lactate: 3, 2
- Lactose and Galactose Uptake and Utilization: 3, 5
- Choline and Betaine Uptake and Betaine Biosynthesis: 3, 2
- Glycerolipid and Glycerophospholipid Metabolism in Bacteria: 3, 8
- Macromolecule biosynthesis: 3, 101
- Acetyl-CoA fermentation to Butyrate: 2, 4
- Chitin and N-acetylglucosamine utilization: 2, 4
- Siderophore enterobactin biosynthesis and ferric enterbactin transport: 2, 4
- Butanol Biosynthesis: 2, 7
- Isoprenoid Biosynthesis: 2, 1
- Biphenyl Degradation: 2, 2
- Teichoic and lipoteichoic acids biosynthesis: 2, 2
- Protection from Reactive Oxygen Species: 2, 5
- Phenylalanine and Tyrosine Branches from Chorismate: 2, 1
- Threonine anaerobic catabolism gene cluster: 2, 2
- Glyoxylate bypass: 2, 3
- Methionine Salvage: 2, 1
- D-ribose utilization: 2, 2
- Carotenoids: 2, 2
- One-carbon metabolism by tetrahydropterines: 2, 2
- Glutathione synthesis: 2, 4
- Serine-glyoxylate cycle: 2, 3
- Entner-Doudoroff Pathway: 2, 2
- Protocatechuate branch of beta-ketoadipate pathway: 1, 1
- CMP-N-acetylneuraminate Biosynthesis: 1, 1
- Methicillin resistance in Staphylococci: 1, 1
- Protein Acetylation and Deacetylation in Bacteria: 1, 1
- Di-Inositol-Phosphate biosynthesis: 1, 1
- D-galactonate catabolism: 1, 1
- Calvin-Benson cycle: 1, 1
- Lipid A-Ara4N pathway ( Polymyxin resistance ): 1, 1
- Glu-tRNA(Gln) transamidation: 1, 1
- Glycolate, glyoxylate interconversions: 1, 1
- Chorismate Synthesis: 1, 3
- tRNA modification Archaea Henri: 1, 1
- Trehalose Biosynthesis: 1, 1
- Beta-Glucoside Metabolism: 1, 3
- Mannose Metabolism: 1, 1
- N-linked Glycosylation in Bacteria: 1, 3
- Maltose and Maltodextrin Utilization: 1, 1
- Sucrose Metabolism: 1, 1
- Phenylalanine synthesis: 1, 1
- Catechol branch of beta-ketoadipate pathway: 1, 1
- Propanediol utilization: 1, 1
- tRNA processing: 1, 12
- D-galactarate, D-glucarate and D-glycerate catabolism: 1, 1
- Terminal cytochrome C oxidases: 1, 7
- Glyoxylate Synthesis: 1, 1

Biomass reaction Biomass: 34.7965 H2O + 40.1701 ATP + 0.00556904 NAD + 0.00556904 NADP + 0.00556904 CoA + 0.00556904 FAD + 0.00556904 Pyridoxal phosphate + 0.00556904 S-Adenosyl-L-methionine + 0.256013 L-Glutamate + 0.00556904 Mn2+ + 0.595803 Glycine + 0.00556904 Zn2+ + 0.500058 L-Alanine + 0.209101 GTP + 0.333546 L-Lysine + 0.234679 L-Aspartate + 0.00556904 Sulfate + 0.288275 L-Arginine + 0.129877 CTP + 0.256013 L-Glutamine + 0.209702 L-Serine + 0.00556904 Cu2+ + 0.149341 L-Methionine + 0.140267 UTP + 0.00556904 Ca2+ + 0.0551573 L-Tryptophan + 0.180562 L-Phenylalanine + 0.134251 L-Tyrosine + 0.0889802 L-Cysteine + 0.00556904 Cl- + 0.438657 L-Leucine + 0.0235027 dATP + 0.0926226 L-Histidine + 0.215426 L-Proline + 0.234679 L-Asparagine + 0.00556904 Co2+ + 0.411598 L-Valine + 0.246647 L-Threonine + 0.00556904 Calomide + 0.00556904 K+ + 0.00556904 Riboflavin + 0.00556904 Mg_Mg + 0.00556904 Spermidine + 0.282551 L-Isoleucine + 0.0235027 TTP + 0.0290879 Bactoprenyl diphosphate + 0.00556904 Fe2+ + 0.00556904 fe3 + 0.00556904 ACP + 0.00556904 2-Demethylmenaquinone 8 + 0.0290879 core oligosaccharide lipid A + 0.00556904 Menaquinone 8 + 0.010648 phosphatidylethanolamine dioctadecanoyl + 0.010648 Phosphatidylglycerol dioctadecanoyl + 0.0290879 Peptidoglycan polymer (n subunits) + 0.010648 Diisoheptadecanoylphosphatidylethanolamine + 0.010648 Dianteisoheptadecanoylphosphatidylethanolamine + 0.010648 Diisoheptadecanoylphosphatidylglycerol + 0.010648 Dianteisoheptadecanoylphosphatidylglycerol + 0.010648 Stearoylcardiolipin (B. subtilis) + 0.010648 Isoheptadecanoylcardiolipin (B. subtilis) + 0.010648 Anteisoheptadecanoylcardiolipin (B. subtilis) + Protein biosynthesis + DNA replication + RNA transcription => 40 ADP + 39.9944 Phosphate + 0.602377 PPi + 40 H+ + 0.00556904 Dimethylbenzimidazole + 0.00556904 Cobinamide + Biomass + 0.00556904 apo-ACP + 0.0290879 Peptidoglycan polymer (n-1 subunits)